# ABC transporters - Alteromonas sp. RKMC-009
KEGG pathway alr02010
Organism: Alteromonas sp. RKMC-009 (Prokaryotes > Bacteria > other Gammaproteobacteria > Alteromonas)
Derived from the reference map by orthology, which does not show that the pathway is active here.
Class: Environmental Information Processing > Membrane transport

Interactions and regulation (reference wiring, genes placed by orthology):
  Orthophosphate is linked to the complex of pstB + pstA + DS731_04705 [pstC] + DS731_04100 [pstS] (relation type not given).
  Nitrate/Nitrite/Cyanate is linked to the complex of DS731_03760 [nrtC] + DS731_03755 [nrtB] + DS731_03750 [nrtA] (relation type not given).
  Capsular polysaccharide is linked to the complex of DS731_05975 [kpsM] + DS731_05970 [kpsT] + DS731_05965 [kpsE] (relation type not given).
  Sodium cation is linked to the complex of DS731_07615 [natA] + DS731_07620 [natB] (relation type not given).
  Fe3+ is linked to the complex of DS731_01300 [afuC] + DS731_01295 [afuB] + DS731_01290 [afuA] (relation type not given).
  Molybdate is linked to the complex of modF + DS731_09110 [modC] + modB + modA (relation type not given).
  Lipoprotein is linked to the complex of lolD + lolE/DS731_12285 [lolC_E_F] (relation type not given).
  Lipopolysaccharide is linked to the complex of DS731_04425 [lptB] + DS731_16330 [lptG] + lptF (relation type not given).
  Heme is linked to the complex of ccmA + ccmB + DS731_05910 [ccmC] (relation type not given).
  L-Valine/L-Leucine/L-Isoleucine is linked to the complex of DS731_05555 [livF] + DS731_05560 [livG] + DS731_05565 [livM] + DS731_05570 [livH] + DS731_04640 [livK]/DS731_05575 [livK] (relation type not given).
  Phospholipid is linked to the complex of DS731_04460 [mlaF] + mlaE + DS731_04475 [mlaC] + mlaD + DS731_04480 [mlaB] (relation type not given).
  Vitamin B12 is linked to DS731_04025 [btuF] (relation type not given).

Genes:
  DS731_03750: nitrate ABC transporter substrate-binding protein [K15576]
  DS731_03755: ABC transporter permease [K15577]
  DS731_03760: ABC transporter ATP-binding protein [K15578; EC 7.3.2.4]
  modA (DS731_09100): molybdate ABC transporter substrate-binding protein [K02020]
  modB (DS731_09105): molybdate ABC transporter permease subunit [K02018]
  DS731_09110: ATP-binding cassette domain-containing protein [K02017; EC 7.3.2.5]
  modF (DS731_15690): molybdate ABC transporter ATP-binding protein ModF [K05776]
  DS731_01290: extracellular solute-binding protein [K02012]
  DS731_01295: iron ABC transporter permease [K02011]
  DS731_01300: ABC transporter ATP-binding protein [K02010; EC 7.2.2.7]
  DS731_04475: ABC transporter substrate-binding protein [K07323]
  mlaD (DS731_04470): outer membrane lipid asymmetry maintenance protein MlaD [K02067]
  mlaE (DS731_04465): lipid asymmetry maintenance ABC transporter permease subunit MlaE [K02066]
  DS731_04480: STAS domain-containing protein [K07122]
  DS731_04460: ATP-binding cassette domain-containing protein [K02065]
  DS731_04100: phosphate ABC transporter substrate-binding protein [K02040]
  DS731_04705: ABC transporter permease subunit [K02037]
  pstA (DS731_04710): phosphate ABC transporter permease PstA [K02038]
  pstB (DS731_04715): phosphate ABC transporter ATP-binding protein [K02036; EC 7.3.2.1]
  DS731_04640: ABC transporter substrate-binding protein [K01999]
  DS731_05575: ABC transporter permease [K01999]
  DS731_05570: branched-chain amino acid ABC transporter permease [K01997]
  DS731_05565: branched-chain amino acid ABC transporter permease [K01998]
  DS731_05560: ABC transporter ATP-binding protein [K01995]
  DS731_05555: ABC transporter ATP-binding protein [K01996]
  DS731_06880: ABC transporter substrate-binding protein [K19226]
  DS731_06875: ABC transporter permease [K19227]
  DS731_06870: ABC transporter permease subunit [K19228]
  DS731_06865: ATP-binding cassette domain-containing protein [K19229]
  DS731_06860: ATP-binding cassette domain-containing protein [K19230]
  DS731_04025: cobalamin-binding protein [K06858]
  DS731_05965: capsule biosynthesis protein [K10107]
  DS731_05975: ABC transporter [K09688]
  DS731_05970: ABC transporter ATP-binding protein [K09689; EC 7.6.2.12]
  DS731_07620: ABC transporter permease [K09696]
  DS731_07615: ATP-binding cassette domain-containing protein [K09697; EC 7.2.2.4]
  lolE (DS731_11980): lipoprotein-releasing ABC transporter permease subunit LolE [K09808]
  DS731_12285: lipoprotein-releasing ABC transporter permease subunit [K09808]
  lolD (DS731_11985): lipoprotein-releasing ABC transporter ATP-binding protein LolD [K09810; EC 7.6.2.-]
  ccmD (DS731_05915): heme exporter protein CcmD [K02196]
  DS731_05910: heme ABC transporter permease [K02195]
  ccmB (DS731_05905): heme exporter protein CcmB [K02194]
  ccmA (DS731_05900): cytochrome c biogenesis heme-transporting ATPase CcmA [K02193; EC 7.6.2.5]
  lptF (DS731_16325): LPS export ABC transporter permease LptF [K07091]
  DS731_16330: lipopolysaccharide ABC transporter permease LptG [K11720]
  DS731_04425: lipopolysaccharide ABC transporter ATP-binding protein [K06861; EC 7.5.2.5]
  ftsX (DS731_02950): cell division protein FtsX [K09811]
  ftsE (DS731_02945): cell division ATP-binding protein FtsE [K09812]
  msbA (DS731_10335): lipid A export permease/ATP-binding protein MsbA [K11085; EC 7.5.2.6]
  DS731_03095: peptidase domain-containing ABC transporter [K13409]
  DS731_08220: ABC transporter ATP-binding protein/permease [K24821]
  DS731_18120: ABC transporter ATP-binding protein [K18893]
  DS731_05055: type I secretion system permease/ATPase [K12541]
  DS731_19740: ATP-binding cassette domain-containing protein [K16012]
  DS731_19745: ATP-binding cassette domain-containing protein [K16013]
  macB (DS731_18675): MacB family efflux pump subunit [K05685; EC 7.6.2.-]
